output_orthofinder_from_UTI89 (PaulineGHG/aucomana), a genome-scale metabolic model of an organism or community that the file does not name: subsystems with one or two reactions (part 5 of 5)

cytidylyl molybdenum cofactor sulfurylation
1. cysteine desulfurase
   L-cysteine + a [cytidylyl molybdenum cofactor chaperone]-cytidylyl molybdenum cofactor + a reduced unknown two electron carrier → L-alanine + a [cytidylyl molybdenum cofactor chaperone]-cytidylyl molybdenum cofactor (sulfo-dioxo) + H2O + an oxidized unknown electron carrier  (cytosol)
   Genes: SF2577

bis(guanylyl molybdopterin) cofactor sulfurylation
1. cysteine desulfurase
   an [L-cysteine desulfurase]-S-sulfanyl-L-cysteine + a [bis(guanylyl molybdopterin) cofactor chaperone]-L-cysteine → an [L-cysteine desulfurase]-L-cysteine + a [bis(guanylyl molybdopterin) cofactor chaperone]-S-sulfanyl-L-cysteine  (cytosol)
   Genes: SF2577
2. cysteine desulfurase
   L-cysteine + an [L-cysteine desulfurase]-L-cysteine → L-alanine + an [L-cysteine desulfurase]-S-sulfanyl-L-cysteine  (cytosol)
   Genes: SF2577

cyanophycin metabolism
1. isoaspartyl dipeptidase
   N-β-aspartyl-L-arginine + H2O → L-aspartate + L-arginine  (cytosol)
   Genes: SF4190

xanthommatin biosynthesis
1. bifunctional catalase HPI/peroxidase HPI
   2 3-hydroxy-L-kynurenine + 3 hydrogen peroxide → uncyclized xanthommatin + 6 H2O  (cytosol)
   Genes: SF4020

arsenate detoxification I
1. cell division inhibitor, membrane ATPase MinD
   ATP [cytosol] + an arsenite-[ArsD arsenite metallochaperone] complex [cytosol] + 4 H2O [cytosol] → ADP [cytosol] + phosphate [cytosol] + arsenous acid [extracellular] + an [ArsD arsenite metallochaperone] [cytosol] + H+ [cytosol]
   Genes: SF1162
2. arsenate reductase
   arsenate + glutathione + a glutaredoxin dithiol + 2 H+ → arsenous acid + a [glutaredoxin]-glutathione disulfide + H2O  (cytosol)
   Genes: (SF3649) or (SF3536)

phenylacetate degradation I (aerobic)
1. putative crotonase
   (3S)-hydroxyadipyl-CoA ⇌ trans-2,3-dehydroadipyl-coA + H2O  (cytosol)
   Genes: SF3922
2. putative enzyme
   (3S)-hydroxyadipyl-CoA + NAD+ ⇌ H+ + 3-oxoadipyl-CoA + NADH  (cytosol)
   Genes: (SF2419) or (SF3922)

benzoyl-CoA degradation I (aerobic)
1. putative crotonase
   (3S)-hydroxyadipyl-CoA ⇌ trans-2,3-dehydroadipyl-coA + H2O  (cytosol)
   Genes: SF3922
2. putative enzyme
   (3S)-hydroxyadipyl-CoA + NAD+ ⇌ H+ + 3-oxoadipyl-CoA + NADH  (cytosol)
   Genes: (SF2419) or (SF3922)

24-epi-campesterol, fucosterol, and clionasterol biosynthesis (diatoms)
1. hypothetical protein
   S-adenosyl-L-methionine + cycloartenol → H+ + S-adenosyl-L-homocysteine + 24-methylenecycloartanol  (cytosol)
   Genes: SF1911

phytosterol biosynthesis (plants)
1. hypothetical protein
   S-adenosyl-L-methionine + cycloartenol → H+ + S-adenosyl-L-homocysteine + 24-methylenecycloartanol  (cytosol)
   Genes: SF1911

trehalose biosynthesis V
1. glycogen debranching enzyme
   a glycogen + H2O → a maltodextrin  (cytosol)
   Genes: SF3454

beta-alanine biosynthesis IV
1. putative betaine aldehyde dehydrogenase
   NAD(P)+ + H2O + 3-aminopropanal → NAD(P)H + 2 H+ + β-alanine  (cytosol)
   Genes: SF1774

beta-alanine biosynthesis I
1. putative betaine aldehyde dehydrogenase
   NAD(P)+ + H2O + 3-aminopropanal → NAD(P)H + 2 H+ + β-alanine  (cytosol)
   Genes: SF1774

gamma-glutamyl cycle
1. gamma-glutamyltranspeptidase precursor
   glutathione + a proteinogenic amino acid → an α-(γ-L-glutamyl)-L-amino acid + L-cysteinylglycine  (cytosol)
   Genes: SF3464

phytate degradation I
1. inositol monophosphatase
   1D-myo-inositol 2-monophosphate + H2O → myo-inositol + phosphate  (cytosol)
   Genes: SF2580
2. inositol monophosphatase
   H2O + 1D-myo-inositol 1-monophosphate → myo-inositol + phosphate  (cytosol)
   Genes: SF2580

sterculate biosynthesis
1. cyclopropane fatty acyl phospholipid synthase
   S-adenosyl-L-methionine + a [phospholipid]-oleate → a [phospholipid]-dihydrosterculate + S-adenosyl-L-homocysteine + H+  (cytosol)
   Genes: SF1689

D-sorbitol degradation I
1. D-sorbitol 2-dehydrogenase
   D-sorbitol + NAD+ ⇌ keto-D-fructose + NADH + H+  (cytosol)
   Genes: (SF2592) or (SF1447)

glycogen biosynthesis II (from UDP-D-Glucose)
1. 1,4-alpha-glucan branching enzyme
   a glucosylated glycogenin → a glycogen  (cytosol)
   Genes: SF3455

2-oxoisovalerate decarboxylation to isobutanoyl-CoA
1. dihydrolipoamide dehydrogenase
   an [apo BCAA dehydrogenase E2 protein] N6-dihydrolipoyl-L-lysine + NAD+ ⇌ a [BCAA dehydrogenase E2 protein] N6-lipoyl-L-lysine + NADH + H+  (cytosol)
   Genes: SF0113

wax esters biosynthesis II
1. long chain fatty acid CoA-ligase
   a long-chain fatty acid + CoA + ATP → a long-chain fatty acyl-CoA + diphosphate + AMP  (cytosol)
   Genes: (SF1423) or (SF2646)

alkane biosynthesis II
1. long chain fatty acid CoA-ligase
   a long-chain fatty acid + CoA + ATP → a long-chain fatty acyl-CoA + diphosphate + AMP  (cytosol)
   Genes: (SF1423) or (SF2646)

long chain fatty acid ester synthesis (engineered)
1. long chain fatty acid CoA-ligase
   a long-chain fatty acid + CoA + ATP → a long-chain fatty acyl-CoA + diphosphate + AMP  (cytosol)
   Genes: (SF1423) or (SF2646)

long-chain fatty acid activation
1. long chain fatty acid CoA-ligase
   a long-chain fatty acid + CoA + ATP → a long-chain fatty acyl-CoA + diphosphate + AMP  (cytosol)
   Genes: (SF1423) or (SF2646)

oleate beta-oxidation (isomerase-dependent, yeast)
1. multifunctional protein; 3-hydroxyacyl-CoA dehydrogenase
   (3Z)-dodec-3-enoyl-CoA ⇌ (2E)-dodec-2-enoyl-CoA  (cytosol)
   Genes: SF3922

galactosylcyclitol biosynthesis
1. putative galactosyltransferase WbgM
   D-ononitol + galactinol → D-galactosylononitol + myo-inositol  (cytosol)
   Genes: SF2107

aromatic biogenic amine degradation (bacteria)
1. 4-hydroxyphenylacetate 3-monooxygenase small chain
   (4-hydroxyphenyl)acetate + dioxygen + FADH2 → H+ + (3,4-dihydroxyphenyl)acetate + H2O + FAD  (cytosol)
   Genes: SF1010

4-hydroxyphenylacetate degradation
1. 4-hydroxyphenylacetate 3-monooxygenase small chain
   (4-hydroxyphenyl)acetate + dioxygen + FADH2 → H+ + (3,4-dihydroxyphenyl)acetate + H2O + FAD  (cytosol)
   Genes: SF1010

betanidin degradation
1. bifunctional catalase HPI/peroxidase HPI
   betanidin + hydrogen peroxide → betanidin quinone + 2 H2O  (cytosol)
   Genes: SF4020

siroheme biosynthesis
1. hypothetical protein
   S-adenosyl-L-methionine + uroporphyrinogen-III → H+ + S-adenosyl-L-homocysteine + precorrin-1  (cytosol)
   Genes: (SF1432) or (SF3875)
2. hypothetical protein
   S-adenosyl-L-methionine + precorrin-1 → S-adenosyl-L-homocysteine + precorrin-2  (cytosol)
   Genes: (SF1432) or (SF3875)

factor 430 biosynthesis
1. hypothetical protein
   S-adenosyl-L-methionine + uroporphyrinogen-III → H+ + S-adenosyl-L-homocysteine + precorrin-1  (cytosol)
   Genes: (SF1432) or (SF3875)
2. hypothetical protein
   S-adenosyl-L-methionine + precorrin-1 → S-adenosyl-L-homocysteine + precorrin-2  (cytosol)
   Genes: (SF1432) or (SF3875)

cob(II)yrinate a,c-diamide biosynthesis I (early cobalt insertion)
1. hypothetical protein
   S-adenosyl-L-methionine + uroporphyrinogen-III → H+ + S-adenosyl-L-homocysteine + precorrin-1  (cytosol)
   Genes: (SF1432) or (SF3875)
2. hypothetical protein
   S-adenosyl-L-methionine + precorrin-1 → S-adenosyl-L-homocysteine + precorrin-2  (cytosol)
   Genes: (SF1432) or (SF3875)

methyl parathion degradation
1. putative phosphotriesterase-related protein
   methyl parathion + H2O → 4-nitrophenol + dimethylthiophosphate + 2 H+  (cytosol)
   Genes: SF3397

paraoxon degradation
1. putative phosphotriesterase-related protein
   paraoxon + H2O → diethylphosphate + 4-nitrophenol + 2 H+  (cytosol)
   Genes: SF3397

diethylphosphate degradation
1. alkaline phosphatase precursor
   ethylphosphate + H2O → phosphate + ethanol  (cytosol)
   Genes: SF0230

isopropylamine degradation
1. ferredoxin-type protein
   γ-glutamyl-isopropylamide + dioxygen + NAD(P)H + H+ → N-(γ-L-glutamyl)-L-alaninol + H2O + NAD(P)+  (cytosol)
   Genes: (SF0041) or (SF2288)

itaconate degradation
1. succinyl-CoA synthetase, alpha subunit
   itaconate + GTP + CoA → itaconyl-CoA + GDP + phosphate  (cytosol)
   Genes: SF0568

octaprenyl diphosphate biosynthesis
1. octaprenyl diphosphate synthase
   (2E,6E)-farnesyl diphosphate + 5 isopentenyl diphosphate → all-trans-octaprenyl diphosphate + 5 diphosphate  (cytosol)
   Genes: SF3227

di-trans,poly-cis-undecaprenyl phosphate biosynthesis
1. subunit of undecaprenyl diphosphate synthase
   (2E,6E)-farnesyl diphosphate + 8 isopentenyl diphosphate → di-trans,octa-cis-undecaprenyl diphosphate + 8 diphosphate  (cytosol)
   Genes: SF0164

menaquinol-7 biosynthesis
1. ubiquinone/menaquinone biosynthesis methyltransferase ubiE
   S-adenosyl-L-methionine + demethylmenaquinol-7 → menaquinol-7 + S-adenosyl-L-homocysteine + H+  (cytosol)
   Genes: SF3911

menaquinol-6 biosynthesis
1. ubiquinone/menaquinone biosynthesis methyltransferase ubiE
   S-adenosyl-L-methionine + demethylmenaquinol-6 → menaquinol-6 + S-adenosyl-L-homocysteine + H+  (cytosol)
   Genes: SF3911

dibenzothiophene desulfurization
1. FMN reductase
   FMN + NADH + 2 H+ → FMNH2 + NAD+  (cytosol)
   Genes: SF0936

oleate biosynthesis IV (anaerobic)
1. 3-hydroxydecanoyl-[acyl-carrier-protein] dehydratase
   a (3R)-3-hydroxydodecanoyl-[acp] → a (2E)-dodec-2-enoyl-[acp] + H2O  (cytosol)
   Genes: SF0954

sphingosine and sphingosine-1-phosphate metabolism
1. long chain fatty acid CoA-ligase
   ATP + palmitate + CoA → palmitoyl-CoA + diphosphate + AMP  (cytosol)
   Genes: (SF1423) or (SF2646)

ceramide and sphingolipid recycling and degradation (yeast)
1. long chain fatty acid CoA-ligase
   ATP + palmitate + CoA → palmitoyl-CoA + diphosphate + AMP  (cytosol)
   Genes: (SF1423) or (SF2646)

stearate biosynthesis I (animals and fungi)
1. long chain fatty acid CoA-ligase
   ATP + palmitate + CoA → palmitoyl-CoA + diphosphate + AMP  (cytosol)
   Genes: (SF1423) or (SF2646)

linoleate biosynthesis II (animals)
1. long chain fatty acid CoA-ligase
   oleate + CoA + ATP → oleoyl-CoA + AMP + diphosphate  (cytosol)
   Genes: (SF1423) or (SF2646)

oleate biosynthesis I (plants)
1. long chain fatty acid CoA-ligase
   oleate + CoA + ATP → oleoyl-CoA + AMP + diphosphate  (cytosol)
   Genes: (SF1423) or (SF2646)

(5Z)-dodecenoate biosynthesis I
1. 3-hydroxydecanoyl-[acyl-carrier-protein] dehydratase
   a (3R)-3-hydroxydecanoyl-[acp] → a (2E)-dec-2-enoyl-[acp] + H2O  (cytosol)
   Genes: SF0954

dimethylsulfoniopropanoate biosynthesis II (Spartina)
1. putative betaine aldehyde dehydrogenase
   H2O + NAD+ + dimethyl(3-oxopropyl)sulfanium → dimethylsulfoniopropanoate + NADH + 2 H+  (cytosol)
   Genes: SF1774

dimethylsulfoniopropanoate biosynthesis I (Wollastonia)
1. putative betaine aldehyde dehydrogenase
   H2O + NAD+ + dimethyl(3-oxopropyl)sulfanium → dimethylsulfoniopropanoate + NADH + 2 H+  (cytosol)
   Genes: SF1774

bile acid biosynthesis, neutral pathway
1. hypothetical protein YfdE
   (25S)-3α,7α,12α-trihydroxy-5β-cholestanoyl-CoA ⇌ (25R)-3α,7α,12α-trihydroxy-5β-cholestanoyl-CoA  (cytosol)
   Genes: SF2438
2. hypothetical protein YfdE
   (25S)-3α,7α-dihydroxy-5β-cholestanoyl-CoA ⇌ (25R)-3α,7α-dihydroxy-5β-cholestanoyl-CoA  (cytosol)
   Genes: SF2438

arsenate detoxification III
1. arsenate reductase
   arsenate + glutathione + a glutaredoxin dithiol + 2 H+ → arsenous acid + a [glutaredoxin]-glutathione disulfide + H2O  (cytosol)
   Genes: (SF3649) or (SF3536)

arsenic detoxification (yeast)
1. arsenate reductase
   arsenate + glutathione + a glutaredoxin dithiol + 2 H+ → arsenous acid + a [glutaredoxin]-glutathione disulfide + H2O  (cytosol)
   Genes: (SF3649) or (SF3536)

arsenic detoxification (plants)
1. arsenate reductase
   arsenate + glutathione + a glutaredoxin dithiol + 2 H+ → arsenous acid + a [glutaredoxin]-glutathione disulfide + H2O  (cytosol)
   Genes: (SF3649) or (SF3536)

3,5-dichlorocatechol degradation
1. putative enzyme
   2-chloro-cis-dienelactone + H2O → H+ + 2-chloromaleylacetate  (cytosol)
   Genes: (SF3046) or (SF3908)

3-chlorocatechol degradation I (ortho)
1. putative enzyme
   trans-dienelactone + H2O → H+ + 2-maleylacetate  (cytosol)
   Genes: (SF3908) or (SF3046)

4,5-dichlorocatechol degradation
1. putative enzyme
   5-chloro-trans-dienelactone + H2O → 5-chloromaleylacetate + H+  (cytosol)
   Genes: (SF3908) or (SF3046)

3,4,6-trichlorocatechol degradation
1. putative enzyme
   2,5-dichloro-trans-dienelactone + H2O → 2,5-dichloromaleylacetate + H+  (cytosol)
   Genes: (SF3908) or (SF3046)

CMP-N-acetylneuraminate biosynthesis I (eukaryotes)
1. conserved hypothetical protein
   N-acetyl-β-neuraminate 9-phosphate + H2O → N-acetyl-β-neuraminate + phosphate  (cytosol)
   Genes: SF3238

queuosine biosynthesis
1. tRNA-guanine transglycosylase
   a guanine34 in tRNA + preQ1 → a 7-aminomethyl-7-deazaguanosine34 in tRNA + guanine  (cytosol)
   Genes: SF0343
2. probable S-adenosylmethionine:tRNA ribosyltransferase-isomerase
   S-adenosyl-L-methionine + a 7-aminomethyl-7-deazaguanosine34 in tRNA → an epoxyqueuosine34 in tRNA + adenine + L-methionine + H+  (cytosol)
   Genes: SF0342

queuosine biosynthesis III (queuosine salvage)
1. tRNA-guanine transglycosylase
   a guanine34 in tRNA + preQ1 → a 7-aminomethyl-7-deazaguanosine34 in tRNA + guanine  (cytosol)
   Genes: SF0343
2. probable S-adenosylmethionine:tRNA ribosyltransferase-isomerase
   S-adenosyl-L-methionine + a 7-aminomethyl-7-deazaguanosine34 in tRNA → an epoxyqueuosine34 in tRNA + adenine + L-methionine + H+  (cytosol)
   Genes: SF0342

oxalate degradation II
1. formyl-coenzyme A transferase monomer
   formyl-CoA + oxalate ⇌ formate + oxalyl-CoA  (cytosol)
   Genes: SF2441

DIBOA-glucoside biosynthesis
1. tryptophan synthase
   (1S,2R)-1-C-(indol-3-yl)glycerol 3-phosphate ⇌ indole + D-glyceraldehyde 3-phosphate  (cytosol)
   Genes: (SF1264) or (SF1263)

guanylyl molybdenum cofactor biosynthesis
1. molybdopterin-guanine dinucleotide biosynthesis protein B
   MoO2-molybdopterin cofactor + GTP + H+ → guanylyl molybdenum cofactor + diphosphate  (cytosol)
   Genes: (SF3928) or (SF3927)

taurine degradation IV
1. alpha-ketoglutarate-dependent taurine dioxygenase
   taurine + 2-oxoglutarate + dioxygen → H+ + sulfite + 2-aminoacetaldehyde + succinate + CO2  (cytosol)
   Genes: SF0250

L-alanine biosynthesis III
1. cysteine desulfurase
   L-cysteine + an [L-cysteine desulfurase]-L-cysteine → L-alanine + an [L-cysteine desulfurase]-S-sulfanyl-L-cysteine  (cytosol)
   Genes: SF2577

molybdopterin biosynthesis
1. cysteine desulfurase
   L-cysteine + an [L-cysteine desulfurase]-L-cysteine → L-alanine + an [L-cysteine desulfurase]-S-sulfanyl-L-cysteine  (cytosol)
   Genes: SF2577

tRNA-uridine 2-thiolation and selenation (bacteria)
1. cysteine desulfurase
   L-cysteine + an [L-cysteine desulfurase]-L-cysteine → L-alanine + an [L-cysteine desulfurase]-S-sulfanyl-L-cysteine  (cytosol)
   Genes: SF2577
2. thiamine biosynthesis protein ThiI
   S-adenosyl-L-methionine + a 5-(aminomethyl)-2-thiouridine34 in tRNA → S-adenosyl-L-homocysteine + a 5-[(methylamino)methyl]-2-thiouridine34 in tRNA + H+  (cytosol)
   Genes: (SF1152) or (SF0360)

tRNA-uridine 2-thiolation (mammalian mitochondria)
1. cysteine desulfurase
   L-cysteine + an [L-cysteine desulfurase]-L-cysteine → L-alanine + an [L-cysteine desulfurase]-S-sulfanyl-L-cysteine  (cytosol)
   Genes: SF2577

tRNA-uridine 2-thiolation (yeast mitochondria)
1. cysteine desulfurase
   L-cysteine + an [L-cysteine desulfurase]-L-cysteine → L-alanine + an [L-cysteine desulfurase]-S-sulfanyl-L-cysteine  (cytosol)
   Genes: SF2577

tRNA-uridine 2-thiolation (cytoplasmic)
1. cysteine desulfurase
   L-cysteine + an [L-cysteine desulfurase]-L-cysteine → L-alanine + an [L-cysteine desulfurase]-S-sulfanyl-L-cysteine  (cytosol)
   Genes: SF2577

tRNA-uridine 2-thiolation (thermophilic bacteria)
1. cysteine desulfurase
   L-cysteine + an [L-cysteine desulfurase]-L-cysteine → L-alanine + an [L-cysteine desulfurase]-S-sulfanyl-L-cysteine  (cytosol)
   Genes: SF2577

methanol oxidation to carbon dioxide
1. formate hydrogenlyase subunit 7
   formate + an oxidized hydrogenase 3 → CO2 + a reduced hydrogenase 3  (cytosol)
   Genes: (SF2740) or (SF2533) or (SF2739) or (SF2741) or (SF2738 and SF2530)

nitrate reduction VIII (dissimilatory)
1. cytochrome c protein, subunit of nitrate reductase, periplasmic
   nitrate [cytosol] + 2 H+ [cytosol] + a menaquinol [cytosol] → nitrite [cytosol] + H2O [cytosol] + a menaquinone [cytosol] + 2 H+ [extracellular]
   Genes: (SF2289) or (SF2291) or (SF1228) or (SF1230) or (SF2290) or (SF1229) or (SF1227) or (SF2288) or (SF2287) or (SF2286)

pyrimidine ribonucleosides salvage III
1. hypothetical protein YbeK
   cytidine + H2O → D-ribofuranose + cytosine  (cytosol)
   Genes: SF0630

hydrogen oxidation I (aerobic)
1. probable Ni/Fe-hydrogenase 1 B-type cytochrome subunit
   H2 + an oxidized unknown electron carrier ⇌ a reduced unknown two electron carrier  (cytosol)
   Genes: SF0975

GDP-D-glycero-alpha-D-manno-heptose biosynthesis
1. phosphoheptose isomerase
   D-sedoheptulose 7-phosphate → D-glycero-D-manno-heptose 7-phosphate  (cytosol)
   Genes: SF0272

candicidin biosynthesis
1. acetyl-coenzyme A carboxylase carboxyl transferase subunit beta
   acetyl-CoA + a [carboxyl-carrier protein dimer]-N6-carboxybiotinyl-L-lysine → malonyl-CoA + a [biotin carboxyl-carrier-protein dimer]-N6-biotinyl-L-lysine  (cytosol)
   Genes: (SF2392) or (SF0175)

lipid A-core biosynthesis (E. coli K-12)
1. Lipopolysaccharide heptosyltransferase-1
   α-D-Kdo-(2→4)-α-D-Kdo-(2→6)-lipid A (E. coli) + ADP-L-glycero-β-D-manno-heptose → heptosyl-Kdo2-lipid A + ADP + H+  (cytosol)
   Genes: SF3661
2. lipopolysaccharide 1,2-glucosyltransferase
   UDP-α-D-glucose + galactosyl-(glucosyl)2-(heptosyl)3-Kdo2-lipid A-bisphosphate → galactosyl-(glucosyl)3-(heptosyl)3-Kdo2-lipid A-bisphosphate + UDP + H+  (cytosol)
   Genes: SF3664

cyanate degradation
1. carnitine operon protein CaiE
   hydrogencarbonate + H+ ⇌ CO2 + H2O  (cytosol)
   Genes: (SF0032) or (SF0123) or (SF1209)

muropeptide degradation
1. muramoyltetrapeptide carboxypeptidase
   L-alanyl-γ-D-glutamyl-meso-2,6-diaminopimeloyl-D-alanine + H2O → L-alanyl-γ-D-glutamyl-meso-diaminopimelate + D-alanine  (cytosol)
   Genes: SF1182

hydrogen to trimethylamine N-oxide electron transfer
1. hydrogen:menaquinone oxidoreductase
   a menaquinone [cytosol] + 2 H+ [cytosol] + H2 [extracellular] ⇌ a menaquinol [cytosol] + 2 H+ [extracellular]
   Genes: (SF3041) or (SF3042) or (SF3043) or (SF0975)

glycerol-3-phosphate to cytochrome bo oxidase electron transfer
1. sn-glycerol 3-phosphate:ubiquinone oxidoreductase
   a ubiquinone + sn-glycerol 3-phosphate → an ubiquinol + glycerone phosphate  (cytosol)
   Genes: (SF2325) or (SF2323) or (SF2324) or (SF3448)
2. cytochrome o ubiquinol oxidase C subunit
   dioxygen [cytosol] + 5 H+ [cytosol] + 2 an ubiquinol [cytosol] → 2 H2O [cytosol] + 2 a ubiquinone [cytosol] + 5 H+ [extracellular]
   Genes: (SF0370) or (SF0369)

pyruvate to cytochrome bd oxidase electron transfer
1. cytochrome d terminal oxidase
   2 an ubiquinol [cytosol] + dioxygen [cytosol] + 4 H+ [cytosol] → 2 a ubiquinone [cytosol] + 4 H+ [extracellular] + 2 H2O [cytosol]
   Genes: (SF0563) or (SF0980) or (SF0981) or (SF0564)

NADH to cytochrome bd oxidase electron transfer II
1. cytochrome d terminal oxidase
   2 an ubiquinol [cytosol] + dioxygen [cytosol] + 4 H+ [cytosol] → 2 a ubiquinone [cytosol] + 4 H+ [extracellular] + 2 H2O [cytosol]
   Genes: (SF0563) or (SF0980) or (SF0981) or (SF0564)

succinate to cytochrome bd oxidase electron transfer
1. cytochrome d terminal oxidase
   2 an ubiquinol [cytosol] + dioxygen [cytosol] + 4 H+ [cytosol] → 2 a ubiquinone [cytosol] + 4 H+ [extracellular] + 2 H2O [cytosol]
   Genes: (SF0563) or (SF0980) or (SF0981) or (SF0564)
2. fumarate reductase 13 kDa hydrophobic protein
   a ubiquinone + succinate → an ubiquinol + fumarate  (cytosol)
   Genes: (SF4311) or (SF0574) or (SF0109) or (SF0576) or (SF4309) or (SF0575) or (SF0573) or (SF4310)

proline to cytochrome bo oxidase electron transfer
1. cytochrome o ubiquinol oxidase C subunit
   dioxygen [cytosol] + 5 H+ [cytosol] + 2 an ubiquinol [cytosol] → 2 H2O [cytosol] + 2 a ubiquinone [cytosol] + 5 H+ [extracellular]
   Genes: (SF0370) or (SF0369)

succinate to cytochrome bo oxidase electron transfer
1. cytochrome o ubiquinol oxidase C subunit
   dioxygen [cytosol] + 5 H+ [cytosol] + 2 an ubiquinol [cytosol] → 2 H2O [cytosol] + 2 a ubiquinone [cytosol] + 5 H+ [extracellular]
   Genes: (SF0370) or (SF0369)
2. fumarate reductase 13 kDa hydrophobic protein
   a ubiquinone + succinate → an ubiquinol + fumarate  (cytosol)
   Genes: (SF4311) or (SF0574) or (SF0109) or (SF0576) or (SF4309) or (SF0575) or (SF0573) or (SF4310)

D-lactate to cytochrome bo oxidase electron transfer
1. cytochrome o ubiquinol oxidase C subunit
   dioxygen [cytosol] + 5 H+ [cytosol] + 2 an ubiquinol [cytosol] → 2 H2O [cytosol] + 2 a ubiquinone [cytosol] + 5 H+ [extracellular]
   Genes: (SF0370) or (SF0369)

NADH to cytochrome bo oxidase electron transfer II
1. cytochrome o ubiquinol oxidase C subunit
   dioxygen [cytosol] + 5 H+ [cytosol] + 2 an ubiquinol [cytosol] → 2 H2O [cytosol] + 2 a ubiquinone [cytosol] + 5 H+ [extracellular]
   Genes: (SF0370) or (SF0369)

pyruvate to cytochrome bo oxidase electron transfer
1. cytochrome o ubiquinol oxidase C subunit
   dioxygen [cytosol] + 5 H+ [cytosol] + 2 an ubiquinol [cytosol] → 2 H2O [cytosol] + 2 a ubiquinone [cytosol] + 5 H+ [extracellular]
   Genes: (SF0370) or (SF0369)

oleate beta-oxidation (thioesterase-dependent, yeast)
1. multifunctional protein; 3-hydroxyacyl-CoA dehydrogenase
   (2E,5Z)-tetradecenoyl-CoA ⇌ (3E,5Z)-tetradeca-3,5-dienoyl-CoA  (cytosol)
   Genes: SF3922
2. Acyl-CoA thioesterase II
   (3E,5Z)-tetradeca-3,5-dienoyl-CoA + H2O → H+ + (3E,5Z)-tetradecadienoate + CoA  (cytosol)
   Genes: SF0397

pseudouridine degradation
1. ribosomal small subunit pseudouridine synthase A
   D-ribofuranose 5-phosphate + uracil ⇌ pseudouridine 5'-phosphate + H2O  (cytosol)
   Genes: (SF2804) or (SF0053) or (SF2394) or (SF4095) or (SF1090) or (SF1154) or (SF3207) or (SF2653) or (SF2270) or (SF2768)

cis-zeatin biosynthesis
1. delta(2)-isopentenylpyrophosphate tRNA-adenosine transferase
   an adenosine37 in tRNA + prenyl diphosphate → N6-(3-methylbut-2-en-1-yl)-adenosine37 in tRNA + diphosphate  (cytosol)
   Genes: SF4326

glucose degradation (oxidative)
1. glucose dehydrogenase
   a ubiquinone [cytosol] + D-glucopyranose [extracellular] → an ubiquinol [cytosol] + D-glucono-1,5-lactone [extracellular]
   Genes: SF0121

alkylnitronates degradation
1. nitrite reductase [NAD(P)H]
   nitrite + 3 NAD(P)H + 5 H+ → ammonium + 3 NAD(P)+ + 2 H2O  (cytosol)
   Genes: (SF3385) or (SF3384)

chitobiose degradation
1. 6-phospho-beta-glucosidase
   N-monoacetylchitobiose 6'-phosphate + H2O → N-acetyl-D-glucosamine 6-phosphate + D-glucosamine  (cytosol)
   Genes: (SF2887) or (SF1494)

nitrate reduction VIIIb (dissimilatory)
1. cytochrome c protein, subunit of nitrate reductase, periplasmic
   an ubiquinol [cytosol] + 2 H+ [cytosol] + nitrate [cytosol] → a ubiquinone [cytosol] + 2 H+ [extracellular] + nitrite [cytosol] + H2O [cytosol]
   Genes: (SF2289) or (SF2291) or (SF1228) or (SF1230) or (SF2290) or (SF1229) or (SF1227) or (SF2288) or (SF2287) or (SF2286)

glutathione-glutaredoxin redox reactions
1. glutaredoxin 3
   a protein with a disulfide bond + a glutaredoxin dithiol → a protein with reduced L-cysteine residues + an oxidized glutaredoxin  (cytosol)
   Genes: (SF3649) or (SF1174) or (SF1070)

theophylline degradation
1. xanthine dehydrogenase iron-sulfur binding subunit
   xanthine + H2O + NAD+ ⇌ urate + NADH + H+  (cytosol)
   Genes: (SF2868) or (SF2869) or (SF2870)

caffeine degradation III (bacteria, via demethylation)
1. xanthine dehydrogenase iron-sulfur binding subunit
   xanthine + H2O + NAD+ ⇌ urate + NADH + H+  (cytosol)
   Genes: (SF2868) or (SF2869) or (SF2870)

lipoate biosynthesis and incorporation I
1. lipoate-protein ligase B
   an octanoyl-[acp] + a [lipoyl-carrier protein]-L-lysine → a [lipoyl-carrier protein] N6-octanoyl-L-lysine + a soluble [acyl-carrier protein] + H+  (cytosol)
   Genes: SF0651

succinate to plastoquinol oxidase
1. fumarate reductase 13 kDa hydrophobic protein
   succinate [extracellular] + a plastoquinone [cytosol] → fumarate [extracellular] + a plastoquinol [cytosol]
   Genes: (SF4311) or (SF0574) or (SF0109) or (SF0576) or (SF4309) or (SF0575) or (SF0573) or (SF4310)

succinate to chytochrome c oxidase via cytochrome c6
1. fumarate reductase 13 kDa hydrophobic protein
   succinate [extracellular] + a plastoquinone [cytosol] → fumarate [extracellular] + a plastoquinol [cytosol]
   Genes: (SF4311) or (SF0574) or (SF0109) or (SF0576) or (SF4309) or (SF0575) or (SF0573) or (SF4310)

succinate to cytochrome c oxidase via plastocyanin
1. fumarate reductase 13 kDa hydrophobic protein
   succinate [extracellular] + a plastoquinone [cytosol] → fumarate [extracellular] + a plastoquinol [cytosol]
   Genes: (SF4311) or (SF0574) or (SF0109) or (SF0576) or (SF4309) or (SF0575) or (SF0573) or (SF4310)

ergosterol biosynthesis I
1. hypothetical protein
   S-adenosyl-L-methionine + zymosterol → H+ + S-adenosyl-L-homocysteine + fecosterol  (cytosol)
   Genes: SF1911

ethanol degradation IV
1. catalase HPII
   ethanol + hydrogen peroxide → 2 H2O + acetaldehyde  (cytosol)
   Genes: (SF1496) or (SF4020)

leukotriene biosynthesis
1. gamma-glutamyltranspeptidase precursor
   leukotriene-C4 + a proteinogenic amino acid → an α-(γ-L-glutamyl)-L-amino acid + leukotriene-D4  (cytosol)
   Genes: SF3464

indole-3-acetate biosynthesis III (bacteria)
1. putative amidase
   (indol-3-yl)acetamide + H2O → (indol-3-yl)acetate + ammonium  (cytosol)
   Genes: (SF4339) or (SF3078) or (SF0655)

indole-3-acetate biosynthesis IV (bacteria)
1. putative amidase
   (indol-3-yl)acetamide + H2O → (indol-3-yl)acetate + ammonium  (cytosol)
   Genes: (SF4339) or (SF3078) or (SF0655)

spermidine biosynthesis I
1. S-adenosylmethionine decarboxylase proenzyme
   S-adenosyl-L-methionine + H+ → CO2 + S-adenosyl 3-(methylsulfanyl)propylamine  (cytosol)
   Genes: SF0117
2. spermidine synthase
   putrescine + S-adenosyl 3-(methylsulfanyl)propylamine ⇌ H+ + spermidine + S-methyl-5'-thioadenosine  (cytosol)
   Genes: SF0118

spermine biosynthesis
1. S-adenosylmethionine decarboxylase proenzyme
   S-adenosyl-L-methionine + H+ → CO2 + S-adenosyl 3-(methylsulfanyl)propylamine  (cytosol)
   Genes: SF0117

sedoheptulose bisphosphate bypass
1. hypothetical protein
   D-sedoheptulose 1,7-bisphosphate ⇌ glycerone phosphate + D-erythrose 4-phosphate  (cytosol)
   Genes: (SF2910) or (SF2159)

N-3-oxalyl-L-2,3-diaminopropanoate biosynthesis
1. serine acetyltransferase
   L-serine + acetyl-CoA → O-acetyl-L-serine + CoA  (cytosol)
   Genes: SF3646

D-cycloserine biosynthesis
1. serine acetyltransferase
   L-serine + acetyl-CoA → O-acetyl-L-serine + CoA  (cytosol)
   Genes: SF3646

D-sorbitol degradation II
1. sorbitol-6-phosphate 2-dehydrogenase
   D-sorbitol 6-phosphate + NAD+ ⇌ keto-D-fructose 6-phosphate + NADH + H+  (cytosol)
   Genes: (SF4093) or (SF2728)

L-sorbose degradation
1. sorbitol-6-phosphate 2-dehydrogenase
   D-sorbitol 6-phosphate + NAD+ ⇌ keto-D-fructose 6-phosphate + NADH + H+  (cytosol)
   Genes: (SF4093) or (SF2728)

assimilatory sulfate reduction II
1. sulfate adenylyltransferase
   H+ + ATP + sulfate ⇌ adenosine 5'-phosphosulfate + diphosphate  (cytosol)
   Genes: (SF2775) or (SF2774)

sulfite oxidation III
1. sulfate adenylyltransferase
   H+ + ATP + sulfate ⇌ adenosine 5'-phosphosulfate + diphosphate  (cytosol)
   Genes: (SF2775) or (SF2774)

assimilatory sulfate reduction III
1. sulfate adenylyltransferase
   H+ + ATP + sulfate ⇌ adenosine 5'-phosphosulfate + diphosphate  (cytosol)
   Genes: (SF2775) or (SF2774)
2. sulfite reductase
   sulfite + 3 NADPH + 5 H+ → hydrogen sulfide + 3 H2O + 3 NADP+  (cytosol)
   Genes: (SF2780) or (SF2779)

ethylene biosynthesis III (microbes)
1. superoxide dismutase [Cu-Zn] precursor
   2 superoxide + 2 H+ → hydrogen peroxide + dioxygen  (cytosol)
   Genes: (SF1673) or (SF3985) or (SF1684)

lactose and galactose degradation I
1. putative tagatose 6-phosphate kinase GatZ
   D-tagatofuranose 6-phosphate + ATP → H+ + D-tagatofuranose 1,6-bisphosphate + ADP  (cytosol)
   Genes: (SF3167) or (SF2157)
2. tagatose-bisphosphate aldolase GatY
   D-tagatofuranose 1,6-bisphosphate → glycerone phosphate + D-glyceraldehyde 3-phosphate  (cytosol)
   Genes: (SF2158) or (SF3953) or (SF2158)

thiamine salvage I
1. thiamin-monophosphate kinase
   thiamine phosphate + ATP → thiamine diphosphate + ADP  (cytosol)
   Genes: SF0354

thiamine diphosphate biosynthesis IV (eukaryotes)
1. thiamine-phosphate pyrophosphorylase
   4-methyl-5-(2-phosphooxyethyl)thiazole + 4-amino-2-methyl-5-(diphosphooxymethyl)pyrimidine + H+ → thiamine phosphate + diphosphate  (cytosol)
   Genes: SF4065

acyl-CoA hydrolysis
1. Acyl-CoA thioesterase II
   a 2,3,4-saturated fatty acyl CoA + H2O → a 2,3,4-saturated fatty acid + CoA + H+  (cytosol)
   Genes: SF0397

thioredoxin pathway
1. thioredoxin reductase
   an oxidized thioredoxin + NADPH + H+ → a reduced thioredoxin + NADP+  (cytosol)
   Genes: SF0847

thiosulfate disproportionation IV (rhodanese)
1. putative thiosulfate sulfurtransferase YnjE precursor
   thiosulfate + hydrogen cyanide → 2 H+ + sulfite + thiocyanate  (cytosol)
   Genes: SF3447

L-threonine degradation V
1. L-serine dehydratase 1
   L-threonine → ammonium + 2-oxobutanoate  (cytosol)
   Genes: (SF3152) or (SF3157) or (SF1414) or (SF3847)

aminopropanol phosphate biosynthesis II
1. threonine 3-dehydrogenase
   L-threonine + NAD+ → L-2-amino-3-oxobutanoate + NADH + H+  (cytosol)
   Genes: SF3656

L-threonine degradation III (to methylglyoxal)
1. threonine 3-dehydrogenase
   L-threonine + NAD+ → L-2-amino-3-oxobutanoate + NADH + H+  (cytosol)
   Genes: SF3656

glycine biosynthesis IV
1. low-specificity L-threonine aldolase
   L-threonine ⇌ glycine + acetaldehyde  (cytosol)
   Genes: SF0825

trehalose biosynthesis I
1. trehalose phosphatase
   α,α-trehalose 6-phosphate + H2O → α,α-trehalose + phosphate  (cytosol)
   Genes: SF1944

trehalose biosynthesis II
1. trehalose phosphatase
   α,α-trehalose 6-phosphate + H2O → α,α-trehalose + phosphate  (cytosol)
   Genes: SF1944

trehalose biosynthesis III
1. trehalose phosphatase
   α,α-trehalose 6-phosphate + H2O → α,α-trehalose + phosphate  (cytosol)
   Genes: SF1944

L-tryptophan degradation XIII (Stickland reaction)
1. putative aminotransferase
   L-tryptophan + 2-oxoglutarate ⇌ (indol-3-yl)pyruvate + L-glutamate  (cytosol)
   Genes: (SF4151) or (SF2366) or (SF2445) or (SF0925)

indole-3-acetate biosynthesis VI (bacteria)
1. putative aminotransferase
   L-tryptophan + 2-oxoglutarate ⇌ (indol-3-yl)pyruvate + L-glutamate  (cytosol)
   Genes: (SF4151) or (SF2366) or (SF2445) or (SF0925)

L-tryptophan degradation IV (via indole-3-lactate)
1. putative aminotransferase
   L-tryptophan + 2-oxoglutarate ⇌ (indol-3-yl)pyruvate + L-glutamate  (cytosol)
   Genes: (SF4151) or (SF2366) or (SF2445) or (SF0925)

L-tryptophan degradation VIII (to tryptophol)
1. putative aminotransferase
   L-tryptophan + 2-oxoglutarate ⇌ (indol-3-yl)pyruvate + L-glutamate  (cytosol)
   Genes: (SF4151) or (SF2366) or (SF2445) or (SF0925)

L-tyrosine degradation V (Stickland reaction)
1. aromatic-amino-acid aminotransferase
   L-tyrosine + 2-oxoglutarate ⇌ 3-(4-hydroxyphenyl)pyruvate + L-glutamate  (cytosol)
   Genes: (SF4151) or (SF2366) or (SF2445) or (SF0925)

L-tyrosine degradation III
1. aromatic-amino-acid aminotransferase
   L-tyrosine + 2-oxoglutarate ⇌ 3-(4-hydroxyphenyl)pyruvate + L-glutamate  (cytosol)
   Genes: (SF4151) or (SF2366) or (SF2445) or (SF0925)

rosmarinic acid biosynthesis I
1. aromatic-amino-acid aminotransferase
   L-tyrosine + 2-oxoglutarate ⇌ 3-(4-hydroxyphenyl)pyruvate + L-glutamate  (cytosol)
   Genes: (SF4151) or (SF2366) or (SF2445) or (SF0925)

(S)-reticuline biosynthesis I
1. aromatic-amino-acid aminotransferase
   L-tyrosine + 2-oxoglutarate ⇌ 3-(4-hydroxyphenyl)pyruvate + L-glutamate  (cytosol)
   Genes: (SF4151) or (SF2366) or (SF2445) or (SF0925)

L-tyrosine degradation I
1. aromatic-amino-acid aminotransferase
   L-tyrosine + 2-oxoglutarate ⇌ 3-(4-hydroxyphenyl)pyruvate + L-glutamate  (cytosol)
   Genes: (SF4151) or (SF2366) or (SF2445) or (SF0925)

4-hydroxyphenylpyruvate biosynthesis
1. aromatic-amino-acid aminotransferase
   L-tyrosine + 2-oxoglutarate ⇌ 3-(4-hydroxyphenyl)pyruvate + L-glutamate  (cytosol)
   Genes: (SF4151) or (SF2366) or (SF2445) or (SF0925)

L-tyrosine degradation IV (to 4-methylphenol)
1. aromatic-amino-acid aminotransferase
   L-tyrosine + 2-oxoglutarate ⇌ 3-(4-hydroxyphenyl)pyruvate + L-glutamate  (cytosol)
   Genes: (SF4151) or (SF2366) or (SF2445) or (SF0925)

L-tyrosine degradation II
1. aromatic-amino-acid aminotransferase
   L-tyrosine + 2-oxoglutarate ⇌ 3-(4-hydroxyphenyl)pyruvate + L-glutamate  (cytosol)
   Genes: (SF4151) or (SF2366) or (SF2445) or (SF0925)

atromentin biosynthesis
1. aromatic-amino-acid aminotransferase
   L-tyrosine + 2-oxoglutarate ⇌ 3-(4-hydroxyphenyl)pyruvate + L-glutamate  (cytosol)
   Genes: (SF4151) or (SF2366) or (SF2445) or (SF0925)

4-hydroxybenzoate biosynthesis I (eukaryotes)
1. aromatic-amino-acid aminotransferase
   L-tyrosine + 2-oxoglutarate ⇌ 3-(4-hydroxyphenyl)pyruvate + L-glutamate  (cytosol)
   Genes: (SF4151) or (SF2366) or (SF2445) or (SF0925)

UDP-N-acetyl-alpha-D-mannosaminouronate biosynthesis
1. UDP-N-acetylglucosamine 2-epimerase
   UDP-N-acetyl-α-D-glucosamine ⇌ UDP-N-acetyl-α-D-mannosamine  (cytosol)
   Genes: SF3860
2. UDP-N-acetyl-D-mannosamine dehydrogenase
   UDP-N-acetyl-α-D-mannosamine + 2 NAD+ + H2O → UDP-N-acetyl-α-D-mannosaminuronate + 2 NADH + 3 H+  (cytosol)
   Genes: SF3861

colanic acid building blocks biosynthesis
1. UDP-galactose-4-epimerase
   UDP-α-D-glucose ⇌ UDP-α-D-galactose  (cytosol)
   Genes: SF0545

superpathway of UDP-glucose-derived O-antigen building blocks biosynthesis
1. UDP-galactose-4-epimerase
   UDP-α-D-glucose ⇌ UDP-α-D-galactose  (cytosol)
   Genes: SF0545

UDP-alpha-D-galactose biosynthesis
1. UDP-galactose-4-epimerase
   UDP-α-D-glucose ⇌ UDP-α-D-galactose  (cytosol)
   Genes: SF0545

mycolyl-arabinogalactan-peptidoglycan complex biosynthesis
1. UDP-galactose-4-epimerase
   UDP-α-D-glucose ⇌ UDP-α-D-galactose  (cytosol)
   Genes: SF0545

pyrimidine nucleobases salvage I
1. uracil phosphoribosyltransferase
   5-phospho-α-D-ribose 1-diphosphate + uracil → diphosphate + UMP  (cytosol)
   Genes: SF2542

allantoin degradation to glyoxylate II
1. hypothetical protein
   2 H+ + H2O + (S)-ureidoglycolate → 2 ammonium + CO2 + glyoxylate  (cytosol)
   Genes: SF0444

heme b biosynthesis IV (Gram-positive bacteria)
1. uroporphyrinogen decarboxylase
   uroporphyrinogen-III + 4 H+ → coproporphyrinogen III + 4 CO2  (cytosol)
   Genes: SF4069

xanthine and xanthosine salvage
1. xanthosine phosphorylase
   xanthosine + phosphate → xanthine + α-D-ribose-1-phosphate  (cytosol)
   Genes: SF4416
2. xanthine-guanine phosphoribosyltransferase
   xanthine + 5-phospho-α-D-ribose 1-diphosphate → XMP + diphosphate  (cytosol)
   Genes: SF0286

xylitol degradation
1. putative xylulose kinase
   D-xylulose + ATP → H+ + D-xylulose 5-phosphate + ADP  (cytosol)
   Genes: SF3608

D-arabitol degradation
1. putative xylulose kinase
   D-xylulose + ATP → H+ + D-xylulose 5-phosphate + ADP  (cytosol)
   Genes: SF3608

D-xylose degradation I
1. putative xylulose kinase
   D-xylulose + ATP → H+ + D-xylulose 5-phosphate + ADP  (cytosol)
   Genes: SF3608